Alternate Carbon Metabolism in an organism or community that the file does not name
Subsystem of SRR9222050.asm1 (Gibbons-Lab/2021_microbiome_course_data), a genome-scale metabolic model of an organism or community that the file does not name. It holds 98 reactions and 64 genes.
The model file names no subsystems; reactions are grouped by the subsystem or pathway that their identifiers have in BiGG, VMH, KEGG or MetaCyc, so a group may be only a fragment of its pathway.

1. S-Propane-1,2-diol facilitated transport
   (S)-Propane-1,2-diol [extracellular space] ⇌ (S)-Propane-1,2-diol [cytosol]
   Genes: k141_17_25

2. Lacaldehyde reductase (S-propane-1,2-diol forming), EC 1.1.1.77
   H+ + L-Lactaldehyde + NADH ⇌ (S)-Propane-1,2-diol + NAD+  (cytosol)
   Genes: k141_29_52 or k141_38_43 or k141_38_47

3. 2-dehydro-3-deoxy-D-arabinonate Aldolase
   2-dehydro-3-deoxy-D-arabinonate ⇌ Glycolaldehyde + Pyruvate  (cytosol)
   Genes: k141_34_181

4. 5-dehydro-D-gluconate reductase, EC 1.1.1.69
   5-Dehydro-D-gluconate + H+ + NADPH → D-Gluconate + NADP+  (cytosol)
   Genes: k141_21_23

5. Gluconokinase, EC 2.7.1.12
   ATP + D-Gluconate → 6-Phospho-D-gluconate + ADP + H+  (cytosol)

6. Phosphogluconate phosphatase
   6-Phospho-D-gluconate + H2O → D-Gluconate + Phosphate  (cytosol)
   Genes: k141_18_4

7. Alpha-amylase
   1,4-alpha-D-glucan → Maltohexaose  (cytosol)
   Genes: k141_18_15

8. Amylomaltase (maltohexaose), EC 2.4.1.25
   Maltose + Maltohexaose → D-Glucose + Maltoheptaose  (cytosol)
   Genes: k141_32_5

9. Maltodextrin glucosidase (maltoheptaose), EC 3.2.1.20
   H2O + Maltoheptaose → D-Glucose + Maltohexaose  (cytosol)
   Genes: k141_14_269 or k141_29_71

10. Maltodextrin glucosidase (maltohexaose), EC 3.2.1.20
   H2O + Maltohexaose → D-Glucose + Maltopentaose  (cytosol)
   Genes: k141_14_269 or k141_29_71

11. Amylomaltase (maltopentaose), EC 2.4.1.25
   Maltose + Maltopentaose → D-Glucose + Maltohexaose  (cytosol)
   Genes: k141_32_5

12. Maltodextrin phosphorylase (maltohexaose), EC 2.4.1.1
   Maltohexaose + Phosphate ⇌ D-Glucose 1-phosphate + Maltopentaose  (cytosol)
   Genes: k141_32_4

13. Maltodextrin phosphorylase (maltopentaose), EC 2.4.1.1
   Maltopentaose + Phosphate ⇌ D-Glucose 1-phosphate + Maltotetraose  (cytosol)
   Genes: k141_32_4

14. Maltodextrin phosphorylase (maltoheptaose), EC 2.4.1.1
   Maltoheptaose + Phosphate ⇌ D-Glucose 1-phosphate + Maltohexaose  (cytosol)
   Genes: k141_32_4

15. Phosphoglucomutase, EC 5.4.2.2, 5.4.2.5, 5.4.2.8
   D-Glucose 1-phosphate ⇌ D-Glucose 6-phosphate  (cytosol)
   Genes: k141_14_89 or k141_34_278

16. Amylomaltase (maltotetraose), EC 2.4.1.25
   Maltose + Maltotetraose → D-Glucose + Maltopentaose  (cytosol)
   Genes: k141_32_5

17. Maltodextrin glucosidase (maltopentaose), EC 3.2.1.20, 3.2.1.74
   H2O + Maltopentaose → D-Glucose + Maltotetraose  (cytosol)
   Genes: k141_14_269 or k141_29_71

18. Maltodextrin glucosidase (maltotetraose)
   H2O + Maltotetraose → D-Glucose + Maltotriose  (cytosol)
   Genes: k141_14_269 or k141_29_71

19. Amylomaltase (maltotriose), EC 2.4.1.25
   Maltose + Maltotriose → D-Glucose + Maltotetraose  (cytosol)
   Genes: k141_32_5

20. Maltodextrin glucosidase (maltotriose), EC 3.2.1.20
   H2O + Maltotriose → D-Glucose + Maltose  (cytosol)
   Genes: k141_14_269 or k141_29_70 or k141_29_71

21. Maltose trehalose isomerase, EC 5.4.99.16
   Trehalose ⇌ Maltose  (cytosol)
   Genes: k141_29_71

22. Alpha-amylase (periplasm)
   1,4-alpha-D-glucan → Maltohexaose  (periplasm)
   Genes: k141_14_269

23. Arbutin 6-phosphate glucohydrolase, EC 3.2.1.86
   Arbutin 6-phosphate + H2O → D-Glucose 6-phosphate + Hydroquinone  (cytosol)
   Genes: k141_29_32

24. N-Acetylneuraminate lyase, EC 4.1.3.3
   N-Acetylneuraminate → N-Acetyl-D-mannosamine + Pyruvate  (cytosol)
   Genes: k141_38_55

25. N-acetyl-D-mannosamine kinase, EC 2.7.1.60
   N-Acetyl-D-mannosamine + ATP → N-Acetyl-D-mannosamine 6-phosphate + ADP + H+  (cytosol)
   Genes: k141_34_116

26. N-acetylmannosamine 6-phosphate epimerase, EC 5.1.3.9
   N-Acetyl-D-mannosamine 6-phosphate ⇌ N-Acetyl-D-glucosamine 6-phosphate  (cytosol)
   Genes: k141_38_49

27. N-acetylglucosamine-6-phosphate deacetylase, EC 3.5.1.25
   N-Acetyl-D-glucosamine 6-phosphate + H2O → Acetate + D-Glucosamine 6-phosphate  (cytosol)
   Genes: k141_8_40

28. Glucosamine-6-phosphate deaminase, EC 3.5.99.6
   D-Glucosamine 6-phosphate + H2O → D-Fructose 6-phosphate + Ammonium  (cytosol)
   Genes: k141_14_47

29. Allulose 6-phosphate epimerase, EC 5.1.3.-
   Allulose 6-phosphate ⇌ D-Fructose 6-phosphate  (cytosol)
   Genes: k141_25_12

30. D-fructose 6-phosphate phosphatase
   D-Fructose 6-phosphate + H2O → D-Fructose + Phosphate  (cytosol)
   Genes: k141_29_25 or k141_41_109

31. Hexokinase (D-fructose:ATP), EC 2.7.1.1, 2.7.1.4
   ATP + D-Fructose → ADP + D-Fructose 6-phosphate + H+  (cytosol)
   Genes: k141_29_107 or k141_33_17

32. Mannitol-1-phosphate 5-dehydrogenase, EC 1.1.1.17
   D-Mannitol 1-phosphate + NAD+ ⇌ D-Fructose 6-phosphate + H+ + NADH  (cytosol)

33. Mannose-6-phosphate isomerase, EC 5.3.1.8
   D-Mannose 6-phosphate ⇌ D-Fructose 6-phosphate  (cytosol)
   Genes: k141_29_115

34. Sorbitol-6-phosphate dehydrogenase, EC 1.1.1.140
   NAD+ + D-Sorbitol 6-phosphate ⇌ D-Fructose 6-phosphate + H+ + NADH  (cytosol)
   Genes: k141_34_356

35. Alcohol dehydrogenase (methanol), EC 1.1.1.244
   Methanol + NAD+ ⇌ Formaldehyde + H+ + NADH  (cytosol)
   Genes: k141_29_52 or k141_38_47

36. Alcohol dehydrogenase (butanol), EC 1.1.1.-
   Butanol + NAD+ ⇌ Butanal + H+ + NADH  (cytosol)
   Genes: k141_38_43

37. Aldehyde dehydrogenase (butanal, NAD)
   Butanal + H2O + NAD+ → Butyrate (n-C4:0) + 2 H+ + NADH  (cytosol)

38. Aldehyde dehydrogenase (phenylacetaldehyde, NAD), EC 1.2.1.39, 1.2.1.5
   H2O + NAD+ + Phenylacetaldehyde ⇌ 2 H+ + NADH + Phenylacetic acid  (cytosol)

39. Aldehyde dehydrogenase (propanal, NADP)
   H2O + NADP+ + Propanal → 2 H+ + NADPH + Propionate (n-C3:0)  (cytosol)
   Genes: k141_8_21

40. Propionate kinase, EC 2.7.2.15
   ADP + Propanoyl phosphate ⇌ ATP + Propionate (n-C3:0)  (cytosol)
   Genes: k141_33_50

41. Allose kinase, EC 2.7.1.55
   D-Allose + ATP → ADP + D-Allose 6-phosphate + H+  (cytosol)

42. Allose 6-phosphate isomerase, EC 5.3.1.6
   D-Allose 6-phosphate ⇌ Allulose 6-phosphate  (cytosol)
   Genes: k141_34_5

43. Arginine deiminase, EC 3.5.3.6
   L-Arginine + H2O → L-Citrulline + Ammonium  (cytosol)
   Genes: k141_14_40

44. L-ascorbate 6-phosphate lactonase, EC 3.1.1.-
   L-ascorbate-6-phosphate + H2O → 3-keto-L-gulonate-6-phosphate + H+  (cytosol)

45. 3-keto-L-gulonate 6-phosphate decarboxylase, EC 4.1.1.85
   3-keto-L-gulonate-6-phosphate + H+ → CO2 + L-Xylulose 5-phosphate  (cytosol)

46. L-xylulose 5-phosphate 3-epimerase, EC 5.-.-.-, 5.1.3.22
   L-Xylulose 5-phosphate → L-Ribulose 5-phosphate  (cytosol)

47. L-ribulose-phosphate 4-epimerase, EC 5.1.3.4
   L-Ribulose 5-phosphate ⇌ D-Xylulose 5-phosphate  (cytosol)
   Genes: k141_25_12

48. 6-phospho-beta-glucosidase
   6-Phospho-beta-D-glucosyl-(1,4)-D-glucose + H2O → D-Glucose 6-phosphate + D-Glucose  (cytosol)
   Genes: k141_29_32

49. Diacetylchitobiose-6-phosphate hydrolase
   Diacetylchitobiose-6-phosphate + H2O → N-Acetyl-D-glucosamine 6-phosphate + N-Acetyl-D-glucosamine  (cytosol)

50. Dihydroxyacetone phosphotransferase, EC 2.7.1.121
   Dihydroxyacetone + Phosphoenolpyruvate → Dihydroxyacetone phosphate + Pyruvate  (cytosol)
   Genes: k141_14_61 or (k141_14_60 and k141_14_61)

51. Glycerol-3-phosphate dehydrogenase (NADP), EC 1.1.1.94
   Glycerol 3-phosphate + NADP+ ⇌ Dihydroxyacetone phosphate + H+ + NADPH  (cytosol)
   Genes: k141_21_42

52. Tagatose-bisphosphate aldolase, EC 4.1.2.40
   D-Tagatose 1,6-biphosphate ⇌ Dihydroxyacetone phosphate + Glyceraldehyde 3-phosphate  (cytosol)
   Genes: k141_16_45 or k141_34_7

53. Glyceraldehyde-3-phosphate phosphatase
   Glyceraldehyde 3-phosphate + H2O → D-Glyceraldehyde + Phosphate  (cytosol)
   Genes: k141_18_4

54. Alcohol dehydrogenase (glycerol), EC 1.1.1.21, 1.1.1.72
   D-Glyceraldehyde + H+ + NADH ⇌ Glycerol + NAD+  (cytosol)
   Genes: k141_29_52 or k141_38_43 or k141_38_47 or k141_8_21

55. Glycerol kinase, EC 2.7.1.30
   ATP + Glycerol → ADP + Glycerol 3-phosphate + H+  (cytosol)
   Genes: k141_14_280

56. Glycerol-3-phosphatase, EC 3.1.3.2, 3.1.3.21
   Glycerol 3-phosphate + H2O → Glycerol + Phosphate  (cytosol)
   Genes: k141_29_25 or k141_34_22

57. 2,5-diketo-D-gluconate reductase
   2,5-diketo-D-gluconate + H+ + NADPH → 2-Dehydro-L-gulonate + NADP+  (cytosol)
   Genes: k141_8_42

58. 2-dehydro-L-gulonate reductase (NADH)
   2-Dehydro-L-gulonate + H+ + NADH → L-Idonate + NAD+  (cytosol)

59. L-idonate 5-dehydrogenase, EC 1.1.1.264, 1.1.1.366
   5-Dehydro-D-gluconate + H+ + NADH ⇌ L-Idonate + NAD+  (cytosol)
   Genes: k141_27_21

60. Deoxyribokinase, EC 2.7.1.15
   ATP + Deoxyribose → 2-Deoxy-D-ribose 5-phosphate + ADP + H+  (cytosol)

61. Deoxyribose-phosphate aldolase, EC 4.1.2.4
   2-Deoxy-D-ribose 5-phosphate → Acetaldehyde + Glyceraldehyde 3-phosphate  (cytosol)
   Genes: k141_34_41

62. Aldehyde dehydrogenase (acetaldehyde, NADP), EC 1.2.1.-, 1.2.1.4, 1.2.1.5
   Acetaldehyde + H2O + NADP+ → Acetate + 2 H+ + NADPH  (cytosol)
   Genes: k141_8_21

63. Phosphopentomutase 2 (deoxyribose), EC 5.4.2.7
   2-Deoxy-D-ribose 1-phosphate ⇌ 2-Deoxy-D-ribose 5-phosphate  (cytosol)
   Genes: k141_34_334

64. D-fructose 1-phosphate phosphatase
   D-Fructose 1-phosphate + H2O → D-Fructose + Phosphate  (cytosol)
   Genes: k141_29_25 or k141_41_109

65. Beta-fructofuranosidase, EC 3.2.1.26
   H2O + Sucrose 6-phosphate → D-Fructose + D-Glucose 6-phosphate  (cytosol)
   Genes: k141_37_10

66. Fructose-1-phosphate kinase, EC 2.7.1.56
   ATP + D-Fructose 1-phosphate → ADP + D-Fructose 1,6-bisphosphate + H+  (cytosol)
   Genes: k141_34_107 or k141_34_6

67. Glycerol-2-phosphate phosphatase, EC 3.1.3.19
   Glycerol 2-phosphate + H2O → Glycerol + Phosphate  (cytosol)
   Genes: k141_14_167

68. A-galactosidase (melibiose), EC 3.2.1.22
   H2O + Melibiose → D-Galactose + D-Glucose  (cytosol)
   Genes: k141_14_269 or k141_41_206

69. Galactokinase, EC 2.7.1.6
   ATP + D-Galactose ⇌ ADP + Alpha-D-Galactose 1-phosphate + H+  (cytosol)
   Genes: k141_17_39 or k141_18_3

70. Gamma-glutamyl-gamma-aminobutyric acid hydrolase, EC 3.5.1.94
   Gamma-glutamyl-gamma aminobutyric acid + H2O → 4-Aminobutanoate + L-Glutamate  (cytosol)
   Genes: k141_30_90

71. Gamma glutamyl putrescine synthase, EC 6.3.1.11
   ATP + L-Glutamate + Putrescine → ADP + Gamma-glutamyl-putrescine + H+ + Phosphate  (cytosol)
   Genes: k141_28_1

72. Gamma glutamyl putrescine oxidase
   Gamma-glutamyl-putrescine + H2O + O2 → Gamma-glutamyl-gamma-butyraldehyde + Hydrogen peroxide + Ammonium  (cytosol)

73. Galactitol-1-phosphate dehydrogenase, EC 1.1.1.251
   Galactitol 1-phosphate + NAD+ ⇌ H+ + NADH + D-Tagatose 6-phosphate  (cytosol)
   Genes: k141_27_21 or k141_29_52 or k141_8_21

74. Phosphofructokinase, EC 2.7.1.11, 2.7.1.144, 2.7.1.56
   ATP + D-Tagatose 6-phosphate → ADP + H+ + D-Tagatose 1,6-biphosphate  (cytosol)
   Genes: k141_14_154 or k141_34_107

75. 3-hydroxyadipyl-CoA dehydrogenase (NAD+), EC 1.1.1.157, 1.1.1.35
   (3S)-3-Hydroxyadipyl-CoA + NAD+ ⇌ H+ + NADH + 3-Oxoadipyl-CoA  (cytosol)

76. Hydroxypyruvate isomerase, EC 5.3.1.22
   Hydroxypyruvate ⇌ 2-Hydroxy-3-oxopropanoate  (cytosol)

77. Hydroxypyruvate reductase (NADH), EC 1.1.1.26, 1.1.1.29, 1.1.1.81
   H+ + Hydroxypyruvate + NADH → (R)-Glycerate + NAD+  (cytosol)
   Genes: k141_34_295

78. L-indonate 5-dehydrogenase (NADP), EC 1.1.1.264
   5-Dehydro-D-gluconate + H+ + NADPH → L-Idonate + NADP+  (cytosol)
   Genes: k141_27_21

79. B-galactosidase, EC 3.2.1.108, 3.2.1.23
   H2O + Lactose → D-Galactose + D-Glucose  (cytosol)
   Genes: k141_21_6

80. Malate decarboxylating oxidoreductase (decarboxylating), EC 1.1.1.83
   D-Malate + NAD+ → CO2 + NADH + Pyruvate  (cytosol)
   Genes: k141_34_311

81. 2-O-alpha-mannosyl-6-phosphate-D-glycerate hydrolase, EC 3.2.1.170
   H2O + 2(alpha-D-Mannosyl-6-phosphate)-D-glycerate → (R)-Glycerate + D-Mannose 6-phosphate  (cytosol)
   Genes: k141_33_16

82. Mannose 6-phosphate phosphatase
   H2O + D-Mannose 6-phosphate → D-Mannose + Phosphate  (cytosol)
   Genes: k141_18_4 or k141_29_25 or k141_41_109

83. Hexokinase (D-mannose:ATP), EC 2.7.1.1, 2.7.1.7
   ATP + D-Mannose → ADP + H+ + D-Mannose 6-phosphate  (cytosol)
   Genes: k141_33_17 or k141_38_56

84. Phosphomannomutase, EC 5.4.2.8
   D-Mannose 1-phosphate ⇌ D-Mannose 6-phosphate  (cytosol)
   Genes: k141_14_89 or k141_34_278

85. 3-Methylbutanoyl-CoA:(acceptor) 2,3-oxidoreductase, EC 1.3.8.4, 1.3.8.7, 1.3.99.10
   FAD + Isovaleryl-CoA ⇌ 3-Methylbut-2-enoyl-CoA + FADH2  (cytosol)

86. Methylmalonyl-CoA decarboxylase, EC 4.1.1.41, 4.1.1.9
   H+ + (S)-Methylmalonyl-CoA → CO2 + Propanoyl-CoA  (cytosol)

87. Phosphate acetyltransferase, EC 2.3.1.222, 2.3.1.8
   Phosphate + Propanoyl-CoA → CoA + Propanoyl phosphate  (cytosol)
   Genes: k141_34_281

88. 2-Oxobutanoate formate lyase, EC 2.3.1.54
   2-Oxobutanoate + CoA → Formate + Propanoyl-CoA  (cytosol)
   Genes: k141_29_5 or k141_42_8 or (k141_29_5 and k141_42_8)

89. Phosphoglycolate phosphatase, EC 3.1.3.18
   2-Phosphoglycolate + H2O → Glycolate + Phosphate  (cytosol)
   Genes: k141_18_4

90. Glycolate oxidase
   2-Demethylmenaquinone 8 + Glycolate → 2-Demethylmenaquinol 8 + Glyoxylate  (cytosol)

91. Propane-1,2-diol:NADP+ 1-oxidoreductase, EC 1.1.1
   H+ + D-Lactaldehyde + NADPH → (R)-Propane-1,2-diol + NADP+  (cytosol)
   Genes: k141_8_42

92. Phosphopentomutase, EC 5.4.2.2, 5.4.2.7
   Alpha-D-Ribose 1-phosphate ⇌ Alpha-D-Ribose 5-phosphate  (cytosol)
   Genes: k141_14_89 or k141_34_278 or k141_34_334

93. Ribose 5-phosphate phosphatase
   H2O + Alpha-D-Ribose 5-phosphate → Phosphate + D-Ribose  (cytosol)
   Genes: k141_29_25 or k141_34_22 or k141_41_109

94. Ribokinase, EC 2.7.1.15
   ATP + D-Ribose → ADP + H+ + Alpha-D-Ribose 5-phosphate  (cytosol)
   Genes: k141_42_68

95. Sucrose hydrolyzing enzyme, EC 2.4.1.10, 2.4.1.4, 2.4.1.9, 3.2.1.10, 3.2.1.20, 3.2.1.26, 3.2.1.48
   H2O + Sucrose → D-Fructose + D-Glucose  (cytosol)
   Genes: k141_29_105 or k141_29_71 or k141_37_10

96. D Tagatose 1 phosphate kinase
   ATP + D-Tagatose-1-phosphate → ADP + 3 H+ + D-Tagatose 1,6-biphosphate  (cytosol)
   Genes: k141_34_107

97. Trehalose-6-phosphate hydrolase, EC 3.2.1.122, 3.2.1.93
   H2O + Alpha,alpha'-Trehalose 6-phosphate → D-Glucose 6-phosphate + D-Glucose  (cytosol)
   Genes: k141_29_71

98. UDPglucose 4-epimerase, EC 5.1.3.2
   UDPglucose ⇌ UDPgalactose  (cytosol)
   Genes: k141_18_6